Organism: Saccharomyces cerevisiae S288C
Source: YMDB

Proteins
Probable 1-acyl-sn-glycerol-3-phosphate acyltransferase (SLC1, YDL052C, P33333); Glycerol-3-phosphate O-acyltransferase 1 (GPT1, YBL011W, P32784); Glycerol-3-phosphate O-acyltransferase 2 (GPT2, YKR067W, P36148); Lysophospholipid acyltransferase (ALE1, YOR175C, Q08548); CDP-diacylglycerol--glycerol-3-phosphate 3-phosphatidyltransferase (PGS1, YCL004W, P25578); Phosphatidate cytidylyltransferase (CDS1, YBR029C, P38221); Cardiolipin synthase (CRD1, YDL142C, Q07560); Lipase 5 (TGL5, YOR081C, Q12043); Lipase 4 (TGL4, YKR089C, P36165); Phosphatidylglycerophosphatase GEP4, mitochondrial (GEP4, YHR100C, P38812); Taz1p (N1NWI7); Cld1p (N1P9W4); Mitochondrial distribution and morphology protein 35 (MDM35, YKL053C-A, O60200); Mitochondrial distribution and morphology protein 10 (MDM10, YAL010C, P18409); Maintenance of mitochondrial morphology protein 1 (MMM1, YLL006W, P41800); Mitochondrial distribution and morphology protein 34 (MDM34, YGL219C, P53083); Phosphatidate cytidylyltransferase, mitochondrial (TAM41, YGR046W, P53230); Protein UPS1, mitochondrial (UPS1, YLR193C, Q05776); Lysophosphatidic acid:oleoyl-CoA acyltransferase 1 (LOA1, YPR139C, Q06508); Mitochondrial distribution and morphology protein 12 (MDM12, YOL009C, Q92328)

Metabolites
Coenzyme A; Glycerol 3-phosphate; Pyrophosphate; LPA(16:0/0:0); Cytidine triphosphate; Palmityl-CoA; Dihydroxyacetone phosphate; Cytidine monophosphate; NADPH; NADP; hexadec-2-enoyl-CoA; palmitoyl-CoA; hydron; water; phosphate; PA(16:0/16:1(9Z)); CL(14:1(9Z)/16:1(11Z)/16:1(11Z)/18:1(9Z)); 1-MLCL(0:0/16:0/16:0/16:0); 2-MLCL(16:0/16:0/16:0/0:0); CDP-DG(14:1(9Z)/16:1(11Z)); CDP-DG(16:1(11Z)/18:1(9Z)); PA(14:1(9Z)/16:1(11Z)); PGP(14:1(9Z)/16:1(11Z)); PG(14:1(9Z)/16:1(11Z)); Glycerone phosphate

Reactions of these enzymes among the pathway's metabolites
1. PA(14:1(9Z)/16:1(11Z)) + Hydrogen Ion + Cytidine triphosphate => Pyrophosphate + CDP-DG(14:1(9Z)/16:1(11Z)); enzyme: Phosphatidate cytidylyltransferase (CDS1), Phosphatidate cytidylyltransferase, mitochondrial (TAM41)
2. CDP-DG(14:1(9Z)/16:1(11Z)) + Glycerol 3-phosphate => PGP(14:1(9Z)/16:1(11Z)) + Hydrogen Ion + Cytidine monophosphate; enzyme: CDP-diacylglycerol--glycerol-3-phosphate 3-phosphatidyltransferase (PGS1)
3. PGP(14:1(9Z)/16:1(11Z)) + Water => Phosphate + PG(14:1(9Z)/16:1(11Z)); enzyme: Phosphatidylglycerophosphatase GEP4, mitochondrial (GEP4)
4. PG(14:1(9Z)/16:1(11Z)) + CDP-DG(16:1(11Z)/18:1(9Z)) => Cytidine monophosphate + Hydrogen Ion + CL(14:1(9Z)/16:1(11Z)/16:1(11Z)/18:1(9Z)); enzyme: Cardiolipin synthase (CRD1)
5. CL(14:1(9Z)/16:1(11Z)/16:1(11Z)/18:1(9Z)) => 1-MLCL(0:0/16:0/16:0/16:0); enzyme: Cld1p (N1P9W4)
6. 2-MLCL(16:0/16:0/16:0/0:0) => CL(14:1(9Z)/16:1(11Z)/16:1(11Z)/18:1(9Z)); enzyme: Taz1p (N1NWI7)

Pathway: Cardiolipin Biosynthesis CL(14:1(9Z)/16:1(11Z)/16:1(11Z)/18:1(9Z)) (PW011099)